# Quorum sensing - Staphylococcus aureus subsp. aureus 11819-97 (CA-MRSA)
KEGG pathway suz02024
Organism: Staphylococcus aureus subsp. aureus 11819-97 (CA-MRSA) (Prokaryotes > Bacteria > Bacilli > Staphylococcus)
Derived from the reference map by orthology, which does not show that the pathway is active here.
Class: Cellular Processes > Cellular community - prokaryotes

Interactions and regulation (reference wiring, genes placed by orthology):
* Key: -> activation, -| inhibition, => induced expression, =| repressed expression, --- binding, -+- dissociation, ..> indirect effect, -/- lost interaction, ... state change.
* MS7_2049 [agrC] -> agrA (phosphorylation)
* agrA => agrA; MS7_2049 [agrC]; agrB; hld; MS7_1130 [psmB]/MS7_1131 [psmB]
* luxS is linked to R-THMF (relation type not given)
* agrB is linked to MS7_2049 [agrC] via GBAP
* agrA => sspA group (sspA, splA, MS7_1809 [sspA], MS7_1810 [sspA], MS7_1811 [sspA])

Genes:
* luxS (MS7_2152): S-ribosylhomocysteine lyase [K07173; EC 4.4.1.21]
* hfq (MS7_1261): RNA chaperone Hfq [K03666]
* MS7_1324: chorismate binding enzyme [K01657; EC 4.1.3.27]
* MS7_1325: glutamine amidotransferase of anthranilate synthase/aminodeoxychorismate synthase family protein [K01658; EC 4.1.3.27]
* MS7_2096: response regulator receiver domain/transcriptional regulatory protein [K07667]
* MS7_0220: AMP-binding enzyme family protein [K01897; EC 6.2.1.3]
* ribD (MS7_1774): riboflavin biosynthesis protein RibD [K11752; EC 3.5.4.26, 1.1.1.193]
* MS7_0670: hypothetical protein [K09936]
* agrB (MS7_2048): agrB protein [K07813]
* MS7_2049: histidine kinase-, DNA gyrase B-, and HSP90-like ATPase family protein [K07706; EC 2.7.13.3]
* agrA (MS7_2050): agrA protein [K07707]
* hld (MS7_2047): delta-hemolysin domain protein [K11039]
* MS7_1130: hemolytic family protein [K20337]
* MS7_1131: hemolytic family protein [K20337]
* rot (MS7_1768): HTH-type transcriptional regulator rot [K20338]
* MS7_0941: binding--dependent transport system inner membrane component family protein [K15581]
* MS7_0942: binding--dependent transport system inner membrane component family protein [K15582]
* MS7_0943: oligopeptide/dipeptide ABC transporter, ATP-binding, C-terminal domain protein [K15583]
* MS7_0944: ABC transporter family protein [K10823]
* MS7_0194: bacterial extracellular solute-binding s, 5 Middle family protein [K02035]
* MS7_0223: bacterial extracellular solute-binding s, 5 Middle family protein [K02035]
* MS7_0947: bacterial extracellular solute-binding s, 5 Middle family protein [K02035]
* MS7_0192: binding--dependent transport system inner membrane component family protein [K02033]
* MS7_0950: binding--dependent transport system inner membrane component family protein [K02033]
* MS7_1339: binding--dependent transport system inner membrane component family protein [K02033]
* MS7_0193: binding--dependent transport system inner membrane component family protein [K02034]
* MS7_0951: binding--dependent transport system inner membrane component family protein [K02034]
* MS7_1338: binding--dependent transport system inner membrane component family protein [K02034]
* nikE (MS7_0191): nickel import ATP-binding protein NikE [K02031]
* MS7_0948: oligopeptide/dipeptide ABC transporter, ATP-binding, C-terminal domain protein [K02031]
* MS7_1337: ABC transporter family protein [K02031]
* MS7_0949: oligopeptide/dipeptide ABC transporter, ATP-binding, C-terminal domain protein [K02032]
* MS7_1336: ABC transporter family protein [K02032]
* lacD (MS7_2215): tagatose 1,6-diphosphate aldolase [K01635; EC 4.1.2.40]
* oxaA (MS7_2106): membrane protein oxaA [K03217]
* sspA (MS7_1006): glutamyl endopeptidase [K01318; EC 3.4.21.19]
* MS7_1809: serine protease splF [K01318; EC 3.4.21.19]
* MS7_1810: serine protease splF [K01318; EC 3.4.21.19]
* MS7_1811: serine protease splF [K01318; EC 3.4.21.19]
* splA (MS7_1814): serine protease splA [K01318; EC 3.4.21.19]
* etb (MS7_2228): exfoliative toxin
* MS7_0983: comK family protein [K02250]
* secDF (MS7_1652): protein translocase subunit SecDF [K12257]
* secE (MS7_0525): preprotein translocase, SecE subunit [K03073]
* secG (MS7_0829): preprotein translocase, SecG subunit [K03075]
* secY (MS7_2250): preprotein translocase, SecY subunit [K03076]
* secY2 (MS7_2658): accessory Sec system translocase SecY2 [K03076]
* yajC (MS7_1653): preprotein translocase, YajC subunit [K03210]
* MS7_0803: preprotein translocase, SecA subunit [K03070; EC 7.4.2.8]
* MS7_2654: preprotein translocase, SecA subunit [K03070; EC 7.4.2.8]
* ftsY (MS7_1193): signal recognition particle-docking protein FtsY [K03110]
* ffh (MS7_1195): signal recognition particle protein [K03106; EC 3.6.5.4]
* sph (MS7_2035): sphingomyelin phosphodiesterase [K01114; EC 3.1.4.3]
